One subsystem of EMBL GEMs Weissella cibaria CH2, a genome-scale metabolic model of Weissella cibaria CH2: 10 reactions and 11 genes.
The model file names no subsystems; reactions are grouped by the subsystem or pathway that their identifiers have in BiGG, VMH, KEGG or MetaCyc, so a group may be only a fragment of its pathway.

- D-Erythrose 4-phosphate + H2O + Phosphoenolpyruvate -> 2-Dehydro-3-deoxy-D-arabino-heptonate 7-phosphate + Phosphate in the cytosol. 3-deoxy-D-arabino-heptulosonate 7-phosphate synthetase (EC 2.5.1.54), encoded by WP_060655379.1.
- 2-Dehydro-3-deoxy-D-arabino-heptonate 7-phosphate -> 3-Dehydroquinate + Phosphate in the cytosol. 3-dehydroquinate synthase (EC 4.2.3.4), encoded by WP_060654910.1 or WP_060655377.1.
- 3-Dehydroquinate -> 3-Dehydroshikimate + H2O in the cytosol. 3-dehydroquinate dehydratase, irreversible (EC 4.2.1.10), encoded by WP_060655370.1.
- 3-Dehydroshikimate + H+ + Nicotinamide adenine dinucleotide phosphate - reduced <-> Nicotinamide adenine dinucleotide phosphate + Shikimate in the cytosol. Shikimate dehydrogenase (EC 1.1.1.282), encoded by WP_060655381.1.
- ATP + Shikimate -> ADP + H+ + Shikimate 5-phosphate in the cytosol. Shikimate kinase (EC 2.7.1.71), encoded by WP_060654910.1 or WP_060655372.1.
- Phosphoenolpyruvate + Shikimate 5-phosphate <-> 5-O-(1-Carboxyvinyl)-3-phosphoshikimate + Phosphate in the cytosol. 3-phosphoshikimate 1-carboxyvinyltransferase (EC 2.5.1.19), encoded by WP_060654907.1 or WP_060655374.1.
- 5-O-(1-Carboxyvinyl)-3-phosphoshikimate -> Chorismate + Phosphate in the cytosol. Chorismate synthase (EC 4.2.3.5), encoded by aroC [WP_010370313_1] or WP_043712117.1.
- Chorismate -> Prephenate in the cytosol. Chorismate mutase (EC 5.4.99.5), encoded by WP_060655379.1.
- Nicotinamide adenine dinucleotide + Prephenate -> 3-(4-Hydroxyphenyl)pyruvate + CO2 + Nicotinamide adenine dinucleotide - reduced in the cytosol. Prephenate dehydrogenase (EC 1.3.1.12), encoded by WP_060654909.1 or WP_060655374.1.
- 2-Oxoglutarate + L-Tyrosine <-> 3-(4-Hydroxyphenyl)pyruvate + L-Glutamate in the cytosol. Tyrosine transaminase (EC 2.6.1.1, 2.6.1.5, 2.6.1.57), no gene assigned.

Subsystem: Tyrosine, Tryptophan, and Phenylalanine Metabolism